One subsystem of Path2Models BMID000000142529, a genome-scale metabolic model of Clostridium acetobutylicum (strain EA 2018): 8 reactions and 5 genes.
The model assigns no subsystems; reactions are grouped by the KEGG pathway of their KEGG reaction, so a group may be only a fragment of its pathway. Arrows are two-way because the pipeline did not curate directions.

- (6R)-5,10-methylenetetrahydrofolate + H2O + glycine <=> L-serine + (6S)-5,6,7,8-tetrahydrofolate in the intracellular. 5,10-Methylenetetrahydrofolate:glycine hydroxymethyltransferase (EC 2.1.2.1), encoded by CEA_G2279.
- H2O + linamarin <=> beta-D-glucose + 2-hydroxy-2-methylpropanenitrile in the intracellular. RXN-5341.c (EC 3.2.1.21), encoded by CEA_G1086.
- beta-D-glucose + (2R)-2-hydroxy-2-methylbutanenitrile <=> lotaustralin + H2O in the intracellular. RXN-9674.c (EC 3.2.1.21), encoded by CEA_G1086.
- H2O + dhurrin <=> beta-D-glucose + (S)-4-hydroxymandelonitrile in the intracellular. RXN-9588.c (EC 3.2.1.-, 3.2.1.21), encoded by CEA_G1086.
- H2O + (R)-amygdalin <=> (R)-prunasin + D-glucopyranose in the intracellular. amygdalin beta-glucosidase (EC 3.2.1.117, 3.2.1.21), encoded by CEA_G1086.
- H2O + (R)-prunasin <=> mandelonitrile + D-glucopyranose in the intracellular. (R)-Prunasin beta-D-glucohydrolase (EC 3.2.1.118, 3.2.1.21), encoded by CEA_G1086.
- NH4(+) + L-aspartate(1-) <=> L-asparagine zwitterion + H2O in the intracellular. L-Asparagine amidohydrolase (EC 3.5.1.1, 3.5.1.38, 3.5.5.4), encoded by CEA_G1727 or CEA_G2257 or CEA_G2263.
- H(+) + diphosphate(3-) + AMP + L-asparagine zwitterion <=> NH4(+) + ATP + L-aspartate(1-) in the intracellular. L-aspartate:ammonia ligase (AMP-forming) (EC 6.3.1.1, 6.3.5.4), encoded by CEA_G1727 or CEA_G2257 or CEA_G2263.

Genes: CEA_G1727, CEA_G2257, CEA_G2263, CEA_G2279, CEA_G1086

Subsystem: Cyanoamino acid metabolism